geraniol and nerol degradation in an organism or community that the file does not name
Subsystem of metaCycRxns (SysBioChalmers/RAVEN), a genome-scale metabolic model of an organism or community that the file does not name. It holds 6 reactions.

reaction | equation | compartment | EC | gene rule | PMID
RXN-11969: nerol dehydrogenase | Nerol + NAD <=> Neral + NADH + H+ | several | - | - | 11778886
RXN-9193: rxn07888 | Geranial <=> Neral | several | - | - | -
RXN-11972: neral lyase | Neral + H2O => Acetaldehyde + Sulcatone | several | - | - | 11778886
RXN-11968: geraniol dehydrogenase | Geraniol + NAD <=> Geranial + NADH + H+ | several | 1.1.1.347 | - | 11778886
RXN-11971: geranal lyase | Geranial + H2O => Acetaldehyde + Sulcatone | several | - | - | 11778886
RXN-11970: rxn07875 | Geranial + NAD + H2O <=> Geranic acid + NADH + 2 H+ | several | 1.2.1.86 | - | -